Biosynthesis of amino acids - Thalassoporum mexicanum
KEGG pathway pseu01230
Organism: Thalassoporum mexicanum (Prokaryotes > Bacteria > Cyanobacteriota > Thalassoporum)
Projected from a reference pathway through KEGG orthologs, so not all of it need apply to this organism.
Class: Pathway map

[Valine/isoleucine biosynthesis, pyruvate => valine / 2-oxobutanoate => isoleucine (module M00019, complete in this genome)]
(1) Pyruvate => (S)-2-Acetolactate. (S)-2-Acetolactate + CO2 <=> 2 Pyruvate (R00226, EC 2.2.1.6). Catalysed by acetolactate synthase I/II/III large subunit: Pse7367_0140, Pse7367_1960; acetolactate synthase I/III small subunit: Pse7367_0986.
(2) (S)-2-Acetolactate <=> 3-Hydroxy-3-methyl-2-oxobutanoic acid (R05071, EC 1.1.1.86). Catalysed by ketol-acid reductoisomerase: Pse7367_1145.
(3) 3-Hydroxy-3-methyl-2-oxobutanoic acid => (R)-2,3-Dihydroxy-3-methylbutanoate. (R)-2,3-Dihydroxy-3-methylbutanoate + NADP+ <=> 3-Hydroxy-3-methyl-2-oxobutanoic acid + NADPH + H+ (R04440, EC 1.1.1.86). Catalysed by ketol-acid reductoisomerase: Pse7367_1145.
- Alternative to steps 2-3: (S)-2-Acetolactate => (R)-2,3-Dihydroxy-3-methylbutanoate. (R)-2,3-Dihydroxy-3-methylbutanoate + NADP+ <=> (S)-2-Acetolactate + NADPH + H+ (R04439, EC 1.1.1.86). Catalysed by ketol-acid reductoisomerase: Pse7367_1145.
(4) (R)-2,3-Dihydroxy-3-methylbutanoate => 3-Methyl-2-oxobutanoic acid. (R)-2,3-Dihydroxy-3-methylbutanoate <=> 3-Methyl-2-oxobutanoic acid + H2O (R04441, EC 4.2.1.9). Catalysed by dihydroxy-acid dehydratase: Pse7367_0921.
(5) 3-Methyl-2-oxobutanoic acid <=> L-Valine. L-Valine + 2-Oxoglutarate <=> 3-Methyl-2-oxobutanoic acid + L-Glutamate (R01214, EC 2.6.1.42). Catalysed by branched-chain amino acid aminotransferase: Pse7367_1787.
(6) New starting compound: 2-Oxobutanoate => (S)-2-Aceto-2-hydroxybutanoate. Pyruvate + 2-Oxobutanoate <=> (S)-2-Aceto-2-hydroxybutanoate + CO2 (R08648, EC 2.2.1.6). Catalysed by acetolactate synthase I/II/III large subunit: Pse7367_0140, Pse7367_1960; acetolactate synthase I/III small subunit: Pse7367_0986.
(7) (S)-2-Aceto-2-hydroxybutanoate <=> (R)-3-Hydroxy-3-methyl-2-oxopentanoate (R05069, EC 1.1.1.86). Catalysed by ketol-acid reductoisomerase: Pse7367_1145.
(8) (R)-3-Hydroxy-3-methyl-2-oxopentanoate => (R)-2,3-Dihydroxy-3-methylpentanoate. (R)-2,3-Dihydroxy-3-methylpentanoate + NADP+ <=> (R)-3-Hydroxy-3-methyl-2-oxopentanoate + NADPH + H+ (R05068, EC 1.1.1.86). Catalysed by ketol-acid reductoisomerase: Pse7367_1145.
(9) (R)-2,3-Dihydroxy-3-methylpentanoate => (S)-3-Methyl-2-oxopentanoic acid. (R)-2,3-Dihydroxy-3-methylpentanoate <=> (S)-3-Methyl-2-oxopentanoic acid + H2O (R05070, EC 4.2.1.9). Catalysed by dihydroxy-acid dehydratase: Pse7367_0921.
(10) (S)-3-Methyl-2-oxopentanoic acid <=> L-Isoleucine. L-Isoleucine + 2-Oxoglutarate <=> (S)-3-Methyl-2-oxopentanoic acid + L-Glutamate (R02199, EC 2.6.1.42). Catalysed by branched-chain amino acid aminotransferase: Pse7367_1787.

[Lysine biosynthesis, DAP aminotransferase pathway, aspartate => lysine (module M00527, complete in this genome)]
(1) L-Aspartate => 4-Phospho-L-aspartate. ATP + L-Aspartate <=> ADP + 4-Phospho-L-aspartate (R00480, EC 2.7.2.4). Catalysed by aspartate kinase: Pse7367_0517.
(2) 4-Phospho-L-aspartate => L-Aspartate 4-semialdehyde. L-Aspartate 4-semialdehyde + Orthophosphate + NADP+ <=> 4-Phospho-L-aspartate + NADPH + H+ (R02291, EC 1.2.1.11). Catalysed by aspartate-semialdehyde dehydrogenase: Pse7367_2739.
(3) L-Aspartate 4-semialdehyde => (2S,4S)-4-Hydroxy-2,3,4,5-tetrahydrodipicolinate. L-Aspartate 4-semialdehyde + Pyruvate <=> (2S,4S)-4-Hydroxy-2,3,4,5-tetrahydrodipicolinate + H2O (R10147, EC 4.3.3.7). Catalysed by 4-hydroxy-tetrahydrodipicolinate synthase: Pse7367_2740.
(4) (2S,4S)-4-Hydroxy-2,3,4,5-tetrahydrodipicolinate => 2,3,4,5-Tetrahydrodipicolinate. 2,3,4,5-Tetrahydrodipicolinate + NAD+ + H2O <=> (2S,4S)-4-Hydroxy-2,3,4,5-tetrahydrodipicolinate + NADH + H+ (R04198, EC 1.17.1.8). Catalysed by 4-hydroxy-tetrahydrodipicolinate reductase: Pse7367_0885. Alternatively: 2,3,4,5-Tetrahydrodipicolinate + NADP+ + H2O <=> (2S,4S)-4-Hydroxy-2,3,4,5-tetrahydrodipicolinate + NADPH + H+ (R04199, EC 1.17.1.8). Catalysed by 4-hydroxy-tetrahydrodipicolinate reductase: Pse7367_0885.
(5) 2,3,4,5-Tetrahydrodipicolinate => LL-2,6-Diaminoheptanedioate. LL-2,6-Diaminoheptanedioate + 2-Oxoglutarate <=> 2,3,4,5-Tetrahydrodipicolinate + L-Glutamate + H2O (R07613, EC 2.6.1.83). Catalysed by LL-diaminopimelate aminotransferase: Pse7367_1111, Pse7367_3523.
(6) LL-2,6-Diaminoheptanedioate <=> meso-2,6-Diaminoheptanedioate (R02735, EC 5.1.1.7). Catalysed by diaminopimelate epimerase: Pse7367_2412.
(7) meso-2,6-Diaminoheptanedioate => L-Lysine. meso-2,6-Diaminoheptanedioate <=> L-Lysine + CO2 (R00451, EC 4.1.1.20). Catalysed by diaminopimelate decarboxylase: Pse7367_2002.

[Glycolysis, core module involving three-carbon compounds (module M00002, complete in this genome)]
(1) Glycerone phosphate <=> D-Glyceraldehyde 3-phosphate. D-Glyceraldehyde 3-phosphate <=> Glycerone phosphate (R01015, EC 5.3.1.1). Catalysed by triosephosphate isomerase (TIM): Pse7367_1201.
(2) D-Glyceraldehyde 3-phosphate <=> 3-Phospho-D-glyceroyl phosphate. D-Glyceraldehyde 3-phosphate + Orthophosphate + NAD+ <=> 3-Phospho-D-glyceroyl phosphate + NADH + H+ (R01061, EC 1.2.1.12, 1.2.1.59). Catalysed by glyceraldehyde 3-phosphate dehydrogenase (phosphorylating): Pse7367_1416; glyceraldehyde-3-phosphate dehydrogenase (NAD(P)+) (phosphorylating): Pse7367_0081. Alternatively: D-Glyceraldehyde 3-phosphate + Orthophosphate + NADP+ <=> 3-Phospho-D-glyceroyl phosphate + NADPH + H+ (R01063, EC 1.2.1.59). Catalysed by glyceraldehyde-3-phosphate dehydrogenase (NAD(P)+) (phosphorylating): Pse7367_0081.
(3) 3-Phospho-D-glyceroyl phosphate <=> 3-Phospho-D-glycerate. ATP + 3-Phospho-D-glycerate <=> ADP + 3-Phospho-D-glyceroyl phosphate (R01512, EC 2.7.2.3). Catalysed by phosphoglycerate kinase: Pse7367_2802.
(4) 3-Phospho-D-glycerate <=> 2-Phospho-D-glycerate. 2-Phospho-D-glycerate <=> 3-Phospho-D-glycerate (R01518, EC 5.4.2.12). Catalysed by 2,3-bisphosphoglycerate-independent phosphoglycerate mutase: Pse7367_0518.
(5) 2-Phospho-D-glycerate <=> Phosphoenolpyruvate. 2-Phospho-D-glycerate <=> Phosphoenolpyruvate + H2O (R00658, EC 4.2.1.11). Catalysed by enolase 1/2/3: Pse7367_0786.
(6) Phosphoenolpyruvate => Pyruvate. ATP + Pyruvate <=> ADP + Phosphoenolpyruvate (R00200, EC 2.7.1.40). Catalysed by pyruvate kinase: Pse7367_1022, Pse7367_2177.

[Tryptophan biosynthesis, chorismate => tryptophan (module M00023, complete in this genome)]
(1) Chorismate => Anthranilate. Chorismate + Ammonia <=> Anthranilate + Pyruvate + H2O (R00985, EC 4.1.3.27). Catalysed by anthranilate synthase component I: Pse7367_0856; anthranilate synthase component II: Pse7367_3190. Alternatively: Chorismate + L-Glutamine <=> Anthranilate + Pyruvate + L-Glutamate (R00986, EC 4.1.3.27). Catalysed by anthranilate synthase component I: Pse7367_0856; anthranilate synthase component II: Pse7367_3190.
(2) Anthranilate => N-(5-Phospho-D-ribosyl)anthranilate. N-(5-Phospho-D-ribosyl)anthranilate + Diphosphate <=> Anthranilate + 5-Phospho-alpha-D-ribose 1-diphosphate (R01073, EC 2.4.2.18). Catalysed by anthranilate phosphoribosyltransferase: Pse7367_1291.
(3) N-(5-Phospho-D-ribosyl)anthranilate <=> 1-(2-Carboxyphenylamino)-1-deoxy-D-ribulose 5-phosphate (R03509, EC 5.3.1.24). Catalysed by phosphoribosylanthranilate isomerase: Pse7367_2828.
(4) 1-(2-Carboxyphenylamino)-1-deoxy-D-ribulose 5-phosphate => Indoleglycerol phosphate. 1-(2-Carboxyphenylamino)-1-deoxy-D-ribulose 5-phosphate <=> Indoleglycerol phosphate + CO2 + H2O (R03508, EC 4.1.1.48). Catalysed by indole-3-glycerol phosphate synthase: Pse7367_3546.
(5) Indoleglycerol phosphate => L-Tryptophan. L-Serine + Indoleglycerol phosphate <=> L-Tryptophan + D-Glyceraldehyde 3-phosphate + H2O (R02722, EC 4.2.1.20). Catalysed by tryptophan synthase alpha chain: Pse7367_1509; tryptophan synthase beta chain: Pse7367_3531.

[Threonine biosynthesis, aspartate => homoserine => threonine (module M00018, complete in this genome)]
(1) L-Aspartate => 4-Phospho-L-aspartate. Reaction R00480 (Pse7367_0517), as in step 1 of module M00527.
(2) 4-Phospho-L-aspartate => L-Aspartate 4-semialdehyde. Reaction R02291 (Pse7367_2739), as in step 2 of module M00527.
(3) L-Aspartate 4-semialdehyde => L-Homoserine. L-Homoserine + NAD+ <=> L-Aspartate 4-semialdehyde + NADH + H+ (R01773, EC 1.1.1.3). Catalysed by homoserine dehydrogenase: Pse7367_1198. Alternatively: L-Homoserine + NADP+ <=> L-Aspartate 4-semialdehyde + NADPH + H+ (R01775, EC 1.1.1.3). Catalysed by homoserine dehydrogenase: Pse7367_1198.
(4) L-Homoserine => O-Phospho-L-homoserine. ATP + L-Homoserine <=> ADP + O-Phospho-L-homoserine (R01771, EC 2.7.1.39). Catalysed by homoserine kinase: Pse7367_2211.
(5) O-Phospho-L-homoserine => L-Threonine. O-Phospho-L-homoserine + H2O <=> L-Threonine + Orthophosphate (R01466, EC 4.2.3.1). Catalysed by threonine synthase: Pse7367_0712, Pse7367_1217.

[Ornithine biosynthesis, glutamate => ornithine (module M00028, complete in this genome)]
(1) L-Glutamate => N-Acetyl-L-glutamate. Acetyl-CoA + L-Glutamate <=> CoA + N-Acetyl-L-glutamate (R00259, EC 2.3.1.1). Catalysed by glutamate N-acetyltransferase / amino-acid N-acetyltransferase: Pse7367_2128.
(2) N-Acetyl-L-glutamate => N-Acetyl-L-glutamate 5-phosphate. ATP + N-Acetyl-L-glutamate <=> ADP + N-Acetyl-L-glutamate 5-phosphate (R02649, EC 2.7.2.8). Catalysed by acetylglutamate kinase: Pse7367_1805.
(3) N-Acetyl-L-glutamate 5-phosphate => N-Acetyl-L-glutamate 5-semialdehyde. N-Acetyl-L-glutamate 5-semialdehyde + Orthophosphate + NADP+ <=> N-Acetyl-L-glutamate 5-phosphate + NADPH + H+ (R03443, EC 1.2.1.38). Catalysed by N-acetyl-gamma-glutamyl-phosphate reductase: Pse7367_3580.
(4) N-Acetyl-L-glutamate 5-semialdehyde => N-Acetylornithine. N-Acetylornithine + 2-Oxoglutarate <=> N-Acetyl-L-glutamate 5-semialdehyde + L-Glutamate (R02283, EC 2.6.1.11). Catalysed by acetylornithine/N-succinyldiaminopimelate aminotransferase: Pse7367_3291.
(5) N-Acetylornithine => L-Ornithine. N-Acetylornithine + L-Glutamate <=> L-Ornithine + N-Acetyl-L-glutamate (R02282, EC 2.3.1.35). Catalysed by glutamate N-acetyltransferase / amino-acid N-acetyltransferase: Pse7367_2128.

[Pentose phosphate pathway, non-oxidative phase, fructose-6P => ribose-5P (module M00007, complete in this genome)]
(1) D-Fructose 6-phosphate + D-Glyceraldehyde 3-phosphate <=> D-Erythrose 4-phosphate + D-Xylulose 5-phosphate (R01067, EC 2.2.1.1). Catalysed by transketolase: Pse7367_0242.
(2) D-Erythrose 4-phosphate + D-Fructose 6-phosphate <=> Sedoheptulose 7-phosphate + D-Glyceraldehyde 3-phosphate. Sedoheptulose 7-phosphate + D-Glyceraldehyde 3-phosphate <=> D-Erythrose 4-phosphate + D-Fructose 6-phosphate (R08575, EC 2.2.1.2). Catalysed by transaldolase: Pse7367_3560.
(3) Sedoheptulose 7-phosphate + D-Glyceraldehyde 3-phosphate <=> D-Ribose 5-phosphate + D-Xylulose 5-phosphate (R01641, EC 2.2.1.1). Catalysed by transketolase: Pse7367_0242.
(4) D-Xylulose 5-phosphate <=> D-Ribulose 5-phosphate. D-Ribulose 5-phosphate <=> D-Xylulose 5-phosphate (R01529, EC 5.1.3.1). Catalysed by ribulose-phosphate 3-epimerase: Pse7367_1128.
(5) D-Ribulose 5-phosphate <=> D-Ribose 5-phosphate. D-Ribose 5-phosphate <=> D-Ribulose 5-phosphate (R01056, EC 5.3.1.6). Catalysed by ribose 5-phosphate isomerase A: Pse7367_1184.

[Citrate cycle, first carbon oxidation, oxaloacetate => 2-oxoglutarate (module M00010, complete in this genome)]
(1) Oxaloacetate + Acetyl-CoA => Citrate. Citrate + CoA <=> Acetyl-CoA + H2O + Oxaloacetate (R00351, EC 2.3.3.1, 2.3.3.5). Catalysed by citrate synthase: Pse7367_2501.
(2) Citrate => Isocitrate. Citrate <=> cis-Aconitate + H2O (R01325, EC 4.2.1.3). Catalysed by aconitate hydratase 2 / 2-methylisocitrate dehydratase: Pse7367_2960. Then: Isocitrate <=> cis-Aconitate + H2O (R01900, EC 4.2.1.3). Catalysed by aconitate hydratase 2 / 2-methylisocitrate dehydratase: Pse7367_2960. Alternatively: Citrate <=> Isocitrate (R01324, EC 4.2.1.3). Catalysed by aconitate hydratase 2 / 2-methylisocitrate dehydratase: Pse7367_2960.
(3) Isocitrate => 2-Oxoglutarate. Isocitrate + NAD+ <=> 2-Oxoglutarate + CO2 + NADH + H+ (R00709, EC 1.1.1.41). Catalysed by isocitrate dehydrogenase (NAD+): Pse7367_0767.

[Proline biosynthesis, glutamate => proline (module M00015, complete in this genome)]
(1) L-Glutamate => L-Glutamyl 5-phosphate. ATP + L-Glutamate <=> ADP + L-Glutamyl 5-phosphate (R00239, EC 2.7.2.11). Catalysed by glutamate 5-kinase: Pse7367_3175.
(2) L-Glutamyl 5-phosphate => L-Glutamate 5-semialdehyde. L-Glutamate 5-semialdehyde + Orthophosphate + NADP+ <=> L-Glutamyl 5-phosphate + NADPH + H+ (R03313, EC 1.2.1.41). Catalysed by glutamate-5-semialdehyde dehydrogenase: Pse7367_2213, Pse7367_2405.
(3) L-Glutamate 5-semialdehyde => (S)-1-Pyrroline-5-carboxylate. L-Glutamate 5-semialdehyde <=> (S)-1-Pyrroline-5-carboxylate + H2O (R03314). Non-enzymatic.
(4) (S)-1-Pyrroline-5-carboxylate => L-Proline. L-Proline + NADP+ <=> (S)-1-Pyrroline-5-carboxylate + NADPH + H+ (R01251, EC 1.5.1.2). Catalysed by pyrroline-5-carboxylate reductase: Pse7367_1765.

[Arginine biosynthesis, ornithine => arginine (module M00844, complete in this genome)]
(1) Carbamoyl phosphate + L-Ornithine => L-Citrulline. Carbamoyl phosphate + L-Ornithine <=> Orthophosphate + L-Citrulline (R01398, EC 2.1.3.3). Catalysed by ornithine carbamoyltransferase: Pse7367_2648.
(2) L-Citrulline + L-Aspartate => N-(L-Arginino)succinate. ATP + L-Citrulline + L-Aspartate <=> AMP + Diphosphate + N-(L-Arginino)succinate (R01954, EC 6.3.4.5). Catalysed by argininosuccinate synthase: Pse7367_3260.
(3) N-(L-Arginino)succinate => L-Arginine + Fumarate. N-(L-Arginino)succinate <=> Fumarate + L-Arginine (R01086, EC 4.3.2.1). Catalysed by argininosuccinate lyase: Pse7367_0200.

[Cysteine biosynthesis, serine => cysteine (module M00021, complete in this genome)]
(1) L-Serine => O-Acetyl-L-serine. L-Serine + Acetyl-CoA <=> O-Acetyl-L-serine + CoA (R00586, EC 2.3.1.30). Catalysed by serine O-acetyltransferase: Pse7367_1125, Pse7367_2743.
(2) O-Acetyl-L-serine + Hydrogen sulfide => L-Cysteine. O-Acetyl-L-serine + Hydrogen sulfide <=> L-Cysteine + Acetate (R00897, EC 2.5.1.47). Catalysed by cysteine synthase: Pse7367_0421, Pse7367_1774.

[Histidine biosynthesis, PRPP => histidine (module M00026, partly present)]
(1) 5-Phospho-alpha-D-ribose 1-diphosphate => 1-(5-Phospho-D-ribosyl)-ATP. 1-(5-Phospho-D-ribosyl)-ATP + Diphosphate <=> ATP + 5-Phospho-alpha-D-ribose 1-diphosphate (R01071, EC 2.4.2.17). Catalysed by ATP phosphoribosyltransferase: Pse7367_3466; ATP phosphoribosyltransferase regulatory subunit: Pse7367_0314.
(2) 1-(5-Phospho-D-ribosyl)-ATP => Phosphoribosyl-AMP. 1-(5-Phospho-D-ribosyl)-ATP + H2O <=> Phosphoribosyl-AMP + Diphosphate (R04035, EC 3.6.1.31). Catalysed by phosphoribosyl-ATP pyrophosphohydrolase: Pse7367_0464.
(3) Phosphoribosyl-AMP => 5-(5-Phospho-D-ribosylaminoformimino)-1-(5-phosphoribosyl)-imidazole-4-carboxamide. Phosphoribosyl-AMP + H2O <=> 5-(5-Phospho-D-ribosylaminoformimino)-1-(5-phosphoribosyl)-imidazole-4-carboxamide (R04037, EC 3.5.4.19). Catalysed by phosphoribosyl-AMP cyclohydrolase: Pse7367_3069.
(4) 5-(5-Phospho-D-ribosylaminoformimino)-1-(5-phosphoribosyl)-imidazole-4-carboxamide <=> N-(5'-Phospho-D-1'-ribulosylformimino)-5-amino-1-(5''-phospho-D-ribosyl)-4-imidazolecarboxamide (R04640, EC 5.3.1.16). Catalysed by phosphoribosylformimino-5-aminoimidazole carboxamide ribotide isomerase: Pse7367_2505.
(5) N-(5'-Phospho-D-1'-ribulosylformimino)-5-amino-1-(5''-phospho-D-ribosyl)-4-imidazolecarboxamide => D-erythro-1-(Imidazol-4-yl)glycerol 3-phosphate. N-(5'-Phospho-D-1'-ribulosylformimino)-5-amino-1-(5''-phospho-D-ribosyl)-4-imidazolecarboxamide + L-Glutamine <=> D-erythro-1-(Imidazol-4-yl)glycerol 3-phosphate + 1-(5'-Phosphoribosyl)-5-amino-4-imidazolecarboxamide + L-Glutamate (R04558, EC 4.3.2.10). Catalysed by imidazole glycerol-phosphate synthase subunit HisF: Pse7367_0757; imidazole glycerol-phosphate synthase subunit HisH: Pse7367_2891.
(6) D-erythro-1-(Imidazol-4-yl)glycerol 3-phosphate => 3-(Imidazol-4-yl)-2-oxopropyl phosphate. D-erythro-1-(Imidazol-4-yl)glycerol 3-phosphate <=> 3-(Imidazol-4-yl)-2-oxopropyl phosphate + H2O (R03457, EC 4.2.1.19). Catalysed by imidazoleglycerol-phosphate dehydratase: Pse7367_2993.
(7) 3-(Imidazol-4-yl)-2-oxopropyl phosphate => L-Histidinol phosphate. L-Histidinol phosphate + 2-Oxoglutarate <=> 3-(Imidazol-4-yl)-2-oxopropyl phosphate + L-Glutamate (R03243, EC 2.6.1.9). Catalysed by histidinol-phosphate aminotransferase: Pse7367_1327.
(8) L-Histidinol phosphate => L-Histidinol. Reaction R03013. No gene is listed for this step.
(9) L-Histidinol => L-Histidinal. L-Histidinol + NAD+ <=> L-Histidinal + NADH + H+ (R03012, EC 1.1.1.23). Catalysed by histidinol dehydrogenase: Pse7367_0144.
(10) L-Histidinal => L-Histidine. L-Histidinal + H2O + NAD+ <=> L-Histidine + NADH + H+ (R01163, EC 1.1.1.23). Catalysed by histidinol dehydrogenase: Pse7367_0144.

[Shikimate pathway, phosphoenolpyruvate + erythrose-4P => chorismate (module M00022, partly present)]
(1) Phosphoenolpyruvate + D-Erythrose 4-phosphate => 2-Dehydro-3-deoxy-D-arabino-heptonate 7-phosphate. Phosphoenolpyruvate + D-Erythrose 4-phosphate + H2O <=> 2-Dehydro-3-deoxy-D-arabino-heptonate 7-phosphate + Orthophosphate (R01826, EC 2.5.1.54). Catalysed by 3-deoxy-7-phosphoheptulonate synthase: Pse7367_2604.
(2) 2-Dehydro-3-deoxy-D-arabino-heptonate 7-phosphate => 3-Dehydroquinate. 2-Dehydro-3-deoxy-D-arabino-heptonate 7-phosphate <=> 3-Dehydroquinate + Orthophosphate (R03083, EC 4.2.3.4). Catalysed by 3-dehydroquinate synthase: Pse7367_3167.
(3) 3-Dehydroquinate => 3-Dehydroshikimate. 3-Dehydroquinate <=> 3-Dehydroshikimate + H2O (R03084, EC 4.2.1.10). Catalysed by 3-dehydroquinate dehydratase II: Pse7367_1955.
(4) 3-Dehydroshikimate => Shikimate. Reaction R02413. No gene is listed for this step.
(5) Shikimate => Shikimate 3-phosphate. ATP + Shikimate <=> ADP + Shikimate 3-phosphate (R02412, EC 2.7.1.71). Catalysed by shikimate kinase: Pse7367_2756.
(6) Shikimate 3-phosphate => 5-O-(1-Carboxyvinyl)-3-phosphoshikimate. Phosphoenolpyruvate + Shikimate 3-phosphate <=> Orthophosphate + 5-O-(1-Carboxyvinyl)-3-phosphoshikimate (R03460, EC 2.5.1.19). Catalysed by 3-phosphoshikimate 1-carboxyvinyltransferase: Pse7367_2315.
(7) 5-O-(1-Carboxyvinyl)-3-phosphoshikimate => Chorismate. 5-O-(1-Carboxyvinyl)-3-phosphoshikimate <=> Chorismate + Orthophosphate (R01714, EC 4.2.3.5). Catalysed by chorismate synthase: Pse7367_3071.

[Phenylalanine biosynthesis, chorismate => phenylpyruvate => phenylalanine (module M00024, partly present)]
(1) Chorismate <=> Prephenate (R01715, EC 5.4.99.5). Catalysed by chorismate mutase: Pse7367_2636.
(2) Prephenate => Phenylpyruvate. Prephenate <=> Phenylpyruvate + H2O + CO2 (R01373, EC 4.2.1.51). Catalysed by prephenate dehydratase: Pse7367_2454.
(3) Phenylpyruvate => L-Phenylalanine. L-Phenylalanine + 2-Oxoglutarate <=> Phenylpyruvate + L-Glutamate (R00694, EC 2.6.1.1, 2.6.1.9). Catalysed by aspartate aminotransferase: Pse7367_0814; histidinol-phosphate aminotransferase: Pse7367_1327.

[Isoleucine biosynthesis, pyruvate => 2-oxobutanoate (module M00535, partly present)]
(1) Pyruvate => (R)-2-Methylmalate. Reaction R07399. No gene is listed for this step.
(2) (R)-2-Methylmalate => 2-Methylmaleate. (R)-2-Methylmalate <=> 2-Methylmaleate + H2O (R03896, EC 4.2.1.35). Catalysed by 3-isopropylmalate/(R)-2-methylmalate dehydratase large subunit: Pse7367_0449; 3-isopropylmalate/(R)-2-methylmalate dehydratase small subunit: Pse7367_2438.
(3) 2-Methylmaleate => D-erythro-3-Methylmalate. 2-Methylmaleate + H2O <=> D-erythro-3-Methylmalate (R03898, EC 4.2.1.35). Catalysed by 3-isopropylmalate/(R)-2-methylmalate dehydratase large subunit: Pse7367_0449; 3-isopropylmalate/(R)-2-methylmalate dehydratase small subunit: Pse7367_2438.
(4) D-erythro-3-Methylmalate => 2-Oxobutanoate. 2-Oxobutanoate + CO2 + NADH + H+ <=> D-erythro-3-Methylmalate + NAD+ (R00994, EC 1.1.1.85). Catalysed by 3-isopropylmalate dehydrogenase: Pse7367_2757.

[Further reactions]
- N-Succinyl-2-L-amino-6-oxoheptanedioate => N-Succinyl-LL-2,6-diaminoheptanedioate. N-Succinyl-LL-2,6-diaminoheptanedioate + 2-Oxoglutarate <=> N-Succinyl-2-L-amino-6-oxoheptanedioate + L-Glutamate (R04475, EC 2.6.1.17). Catalysed by acetylornithine/N-succinyldiaminopimelate aminotransferase: Pse7367_3291.
- L-Homocysteine => L-Methionine. 5-Methyltetrahydrofolate + L-Homocysteine <=> Tetrahydrofolate + L-Methionine (R00946, EC 2.1.1.13). Catalysed by 5-methyltetrahydrofolate--homocysteine methyltransferase: Pse7367_1002.
- L-Methionine => S-Adenosyl-L-methionine. Orthophosphate + Diphosphate + S-Adenosyl-L-methionine <=> ATP + L-Methionine + H2O (R00177, EC 2.5.1.6). Catalysed by S-adenosylmethionine synthetase: Pse7367_1033.
- 2-Oxoglutarate + Acetyl-CoA => (R)-2-Hydroxybutane-1,2,4-tricarboxylate. Acetyl-CoA + H2O + 2-Oxoglutarate <=> (R)-2-Hydroxybutane-1,2,4-tricarboxylate + CoA (R00271, EC 2.3.3.14). Catalysed by homocitrate synthase: Pse7367_2223.
- D-Fructose 6-phosphate <=> D-Fructose 1,6-bisphosphate. ATP + D-Fructose 6-phosphate <=> ADP + D-Fructose 1,6-bisphosphate (R00756, EC 2.7.1.11). Catalysed by ATP-dependent phosphofructokinase / diphosphate-dependent phosphofructokinase: Pse7367_3488.
- D-Fructose 1,6-bisphosphate <=> D-Glyceraldehyde 3-phosphate. D-Fructose 1,6-bisphosphate <=> Glycerone phosphate + D-Glyceraldehyde 3-phosphate (R01068, EC 4.1.2.13). Catalysed by fructose-bisphosphate aldolase, class I: Pse7367_1158.
- 3-Phospho-D-glycerate <=> 3-Phosphonooxypyruvate. 3-Phospho-D-glycerate + NAD+ <=> 3-Phosphonooxypyruvate + NADH + H+ (R01513, EC 1.1.1.95). Catalysed by D-3-phosphoglycerate dehydrogenase / 2-oxoglutarate reductase: Pse7367_2029.
- 3-(4-Hydroxyphenyl)pyruvate => L-Tyrosine. L-Tyrosine + 2-Oxoglutarate <=> 3-(4-Hydroxyphenyl)pyruvate + L-Glutamate (R00734, EC 2.6.1.1, 2.6.1.9). Catalysed by aspartate aminotransferase: Pse7367_0814; histidinol-phosphate aminotransferase: Pse7367_1327.
- L-Arogenate => L-Phenylalanine. L-Arogenate <=> L-Phenylalanine + H2O + CO2 (R00691, EC 4.2.1.51). Catalysed by prephenate dehydratase: Pse7367_2454.
- D-Ribose 5-phosphate => 5-Phospho-alpha-D-ribose 1-diphosphate. ATP + D-Ribose 5-phosphate <=> AMP + 5-Phospho-alpha-D-ribose 1-diphosphate (R01049, EC 2.7.6.1). Catalysed by ribose-phosphate pyrophosphokinase: Pse7367_1065.
- 3-Methyl-2-oxobutanoic acid => alpha-Isopropylmalate. alpha-Isopropylmalate + CoA <=> Acetyl-CoA + 3-Methyl-2-oxobutanoic acid + H2O (R01213, EC 2.3.3.13). Catalysed by 2-isopropylmalate synthase: Pse7367_0080, Pse7367_3118.
- alpha-Isopropylmalate => (2R,3S)-3-Isopropylmalate. (2R,3S)-3-Isopropylmalate <=> alpha-Isopropylmalate (R10170, EC 4.2.1.33). Catalysed by 3-isopropylmalate/(R)-2-methylmalate dehydratase large subunit: Pse7367_0449; 3-isopropylmalate/(R)-2-methylmalate dehydratase small subunit: Pse7367_2438.
- (2R,3S)-3-Isopropylmalate => 4-Methyl-2-oxopentanoate. (2R,3S)-3-Isopropylmalate + NAD+ <=> 4-Methyl-2-oxopentanoate + CO2 + NADH + H+ (R10052, EC 1.1.1.85). Catalysed by 3-isopropylmalate dehydrogenase: Pse7367_2757.
- L-Aspartate <=> Oxaloacetate. L-Aspartate + 2-Oxoglutarate <=> Oxaloacetate + L-Glutamate (R00355, EC 2.6.1.1). Catalysed by aspartate aminotransferase: Pse7367_0814.
- L-Glutamate => L-Glutamine. ATP + L-Glutamate + Ammonia <=> ADP + Orthophosphate + L-Glutamine (R00253, EC 6.3.1.2). Catalysed by glutamine synthetase: Pse7367_1305.
- Glycine <=> L-Serine. 5,10-Methylenetetrahydrofolate + Glycine + H2O <=> Tetrahydrofolate + L-Serine (R00945, EC 2.1.2.1). Catalysed by glycine hydroxymethyltransferase: Pse7367_0860.
- (S)-1-Pyrroline-5-carboxylate => L-Proline. L-Proline + NAD+ <=> (S)-1-Pyrroline-5-carboxylate + NADH + H+ (R01248, EC 1.5.1.2). Catalysed by pyrroline-5-carboxylate reductase: Pse7367_1765.
- O-Phospho-L-serine => L-Cysteine. O-Phospho-L-serine + Hydrogen sulfide <=> L-Cysteine + Orthophosphate (R07274, EC 2.5.1.47). Catalysed by cysteine synthase: Pse7367_0421, Pse7367_1774.
- L-Histidinol => L-Histidine. L-Histidinol + 2 NAD+ + H2O <=> L-Histidine + 2 NADH + 2 H+ (R01158, EC 1.1.1.23). Catalysed by histidinol dehydrogenase: Pse7367_0144.
- L-Leucine <=> 4-Methyl-2-oxopentanoate. L-Leucine + 2-Oxoglutarate <=> 4-Methyl-2-oxopentanoate + L-Glutamate (R01090, EC 2.6.1.42). Catalysed by branched-chain amino acid aminotransferase: Pse7367_1787.

[Modules complete in this genome]
- Lysine biosynthesis, DAP aminotransferase pathway, aspartate => lysine (M00527)
- Valine/isoleucine biosynthesis, pyruvate => valine / 2-oxobutanoate => isoleucine (M00019)
- Cysteine biosynthesis, serine => cysteine (M00021)
- Tryptophan biosynthesis, chorismate => tryptophan (M00023)
- Ornithine biosynthesis, glutamate => ornithine (M00028)
- Citrate cycle, first carbon oxidation, oxaloacetate => 2-oxoglutarate (M00010)
- Glycolysis, core module involving three-carbon compounds (M00002)
- PRPP biosynthesis, ribose-5P => PRPP (M00005)
- Pentose phosphate pathway, non-oxidative phase, fructose-6P => ribose-5P (M00007)
- Proline biosynthesis, glutamate => proline (M00015)
- Threonine biosynthesis, aspartate => homoserine => threonine (M00018)
- Leucine biosynthesis, 2-oxoisovalerate => 2-oxoisocaproate (M00432)
- Arginine biosynthesis, ornithine => arginine (M00844)
